Lysine biosynthesis in Kluyvera intermedia
Subsystem of 61648.5 (emmamglass/ProbioticsAndWomensHealth), a genome-scale metabolic model of Kluyvera intermedia. It holds 12 reactions and 27 genes.
The model file names no subsystems; reactions are grouped by the subsystem or pathway that their identifiers have in BiGG, VMH, KEGG or MetaCyc, so a group may be only a fragment of its pathway.
Gene identifiers with a prefix, such as kin:AB182_06205, appear to be sequence matches in KEGG and can belong to other species.

1. N-Succinyl-LL-2,6-diaminoheptanedioate amidohydrolase (rxn01973_c), EC 3.5.1.18
   N-Succinyl-L-2,6-diaminopimelate + H2O <=> LL-2,6-Diaminopimelate + Succinate  (cytosol)
   Genes: kin:AB182_06205 or ssb:SSUBM407_1650

2. DAPE (rxn27789_c), EC 5.1.1.7
   LL-2,6-Diaminopimelate <=> meso-2,6-Diaminopimelate  (cytosol)
   Genes: mety:MRY16398_54370

3. Udp-N-Acetylmuramoyl-L-Alanyl-D-Glutamate:(L)-Meso-2,6-Diaminoheptanedioate Gamma-Ligase (Adp-Forming) (rxn02011_c), EC 6.3.2.13
   meso-2,6-Diaminopimelate + UDP-N-acetylmuramoyl-L-alanyl-D-glutamate + ATP => UDP-N-acetylmuramoyl-L-alanyl-D-gamma-glutamyl-meso-2-6-diaminopimelate + ADP + Phosphate + H+  (cytosol)
   Genes: kin:AB182_21285

4. UDP-N-acetylmuramoyl-L-alanyl-D-glutamyl-meso-2,6-diaminopimeloyl-D-alanyl-D-alanine synthetase (rxn13914_c), EC 6.3.2.10, 6.3.2.15
   UDP-N-acetylmuramoyl-L-alanyl-D-gamma-glutamyl-meso-2-6-diaminopimelate + ATP + Ala-Ala <=> ADP + Phosphate + H+ + UDP-N-acetylmuramoyl-L-alanyl-D-glutamyl-6-carboxy-L-lysyl-D-alanyl- D-alanine  (cytosol)
   Genes: kin:AB182_21280 or kim:G3T16_04170 or tsv:DSM104635_02831 or halk:CUU95_12670 or hmo:HM1_1592

5. DAP-decarboxylase (rxn27788_c), EC 4.1.1.20
   H+ + meso-2,6-Diaminopimelate => CO2 + L-Lysine  (cytosol)
   Genes: barn:D1092_01045 or kin:AB182_04230

6. Ll-Dap Aminotransferase (rxn24414_c), EC 2.6.1.83
   2-Oxoglutarate + LL-2,6-Diaminopimelate => H2O + L-Glutamate + H+ + tetrahydrodipicolinate  (cytosol)
   Genes: mhaz:BHR79_06720

7. N-Succinyl-L-2,6-Diaminoheptanedioate:2-Oxoglutarate Amino-Transferase (rxn03087_c), EC 2.6.1.17
   2-Oxoglutarate + N-Succinyl-L-2,6-diaminopimelate <=> L-Glutamate + N-Succinyl-L-2-amino-6-oxopimelate  (cytosol)
   Genes: kin:AB182_27555

8. 2-Aminoadipic Aminotransferase (rxn17384_c), EC 2.6.1.39
   L-2-Aminoadipate + 2-Oxoglutarate <=> 2-Oxoadipate + L-Glutamate  (cytosol)
   Genes: ctm:Cabther_A1999 or kin:AB182_28870 or mas:Mahau_2250 or pbf:CFX0092_A0466 or kbs:EPA93_02230 or sti:Sthe_2225 or seds:AAY24_02170 or dfg:B0537_08970 or dmi:Desmer_3639 or kbs:EPA93_25850

9. Succinyl-Coa:2,3,4,5-Tetrahydropyridine-2,6-Dicarboxylate N-Succinyltransferase (rxn03031_c), EC 2.3.1.117
   tetrahydrodipicolinate + H2O + Succinyl-CoA <=> N-Succinyl-L-2-amino-6-oxopimelate + CoA  (cytosol)
   Genes: slau:SLA_1436 or mety:MRY16398_46330

10. (S)-2,3,4,5-tetrahydropyridine-2,6-dicarboxylate:NAD(P)+ oxidoreductase (rxn27816_c), EC 1.3.1.26
   NAD + tetrahydrodipicolinate <=> Dihydrodipicolinate + NADH + H+  (cytosol)
   Genes: kin:AB182_21575

11. (S)-2,3,4,5-tetrahydropyridine-2,6-dicarboxylate:NAD(P)+ oxidoreductase (rxn27815_c), EC 1.3.1.26
   NADP + tetrahydrodipicolinate <=> NADPH + H+ + Dihydrodipicolinate  (cytosol)
   Genes: kin:AB182_21575

12. Homocitrate Synthase (rxn30391_c), EC 2.3.3.14, 4.1.3.21
   H2O + Acetyl-CoA + 2-Oxoglutarate => Homocitrate + CoA + H+  (cytosol)
   Genes: kin:AB182_11850